Microbial metabolism in diverse environments - Corynebacterium wankanglinii
KEGG pathway cwk01120
Organism: Corynebacterium wankanglinii (Prokaryotes > Bacteria > Actinomycetota > Corynebacterium)
Derived from the reference map by orthology, which does not show that the pathway is active here.
Class: Pathway map

Pentose phosphate pathway (Pentose phosphate cycle) (module M00004, complete in this genome):
(1) beta-D-Glucose 6-phosphate <=> D-Glucono-1,5-lactone 6-phosphate. beta-D-Glucose 6-phosphate + NADP+ <=> D-Glucono-1,5-lactone 6-phosphate + NADPH + H+ (R02736, EC 1.1.1.363, 1.1.1.49). Catalysed by glucose-6-phosphate 1-dehydrogenase: IA203_06810. Alternatively: beta-D-Glucose 6-phosphate + NAD+ <=> D-Glucono-1,5-lactone 6-phosphate + NADH + H+ (R10907, EC 1.1.1.363). Catalysed by glucose-6-phosphate 1-dehydrogenase: IA203_06810.
(2) D-Glucono-1,5-lactone 6-phosphate <=> 6-Phospho-D-gluconate. D-Glucono-1,5-lactone 6-phosphate + H2O <=> 6-Phospho-D-gluconate (R02035, EC 3.1.1.31). Catalysed by 6-phosphogluconolactonase: pgl (IA203_06820).
(3) 6-Phospho-D-gluconate <=> D-Ribulose 5-phosphate. 6-Phospho-D-gluconate + NADP+ <=> D-Ribulose 5-phosphate + CO2 + NADPH + H+ (R01528, EC 1.1.1.44). Catalysed by 6-phosphogluconate dehydrogenase: gndA (IA203_06385). Alternatively: 6-Phospho-D-gluconate + NAD+ <=> D-Ribulose 5-phosphate + CO2 + NADH + H+ (R10221, EC 1.1.1.343). Catalysed by 6-phosphogluconate dehydrogenase: gndA.
(4) D-Ribulose 5-phosphate <=> D-Xylulose 5-phosphate (R01529, EC 5.1.3.1). Catalysed by ribulose-phosphate 3-epimerase: rpe (IA203_06890).
(5) From the product of step 3: D-Ribulose 5-phosphate <=> D-Ribose 5-phosphate. D-Ribose 5-phosphate <=> D-Ribulose 5-phosphate (R01056, EC 5.3.1.6). Catalysed by ribose 5-phosphate isomerase B: IA203_09485.
(6) D-Ribose 5-phosphate + D-Xylulose 5-phosphate <=> Sedoheptulose 7-phosphate + D-Glyceraldehyde 3-phosphate. Sedoheptulose 7-phosphate + D-Glyceraldehyde 3-phosphate <=> D-Ribose 5-phosphate + D-Xylulose 5-phosphate (R01641, EC 2.2.1.1). Catalysed by transketolase: IA203_06800.
(7) Sedoheptulose 7-phosphate + D-Glyceraldehyde 3-phosphate <=> D-Erythrose 4-phosphate + D-Fructose 6-phosphate (R08575, EC 2.2.1.2). Catalysed by transaldolase: tal (IA203_06805).
(8) D-Erythrose 4-phosphate + D-Xylulose 5-phosphate <=> D-Fructose 6-phosphate + D-Glyceraldehyde 3-phosphate. D-Fructose 6-phosphate + D-Glyceraldehyde 3-phosphate <=> D-Erythrose 4-phosphate + D-Xylulose 5-phosphate (R01067, EC 2.2.1.1). Catalysed by transketolase: IA203_06800.
(9) D-Fructose 6-phosphate <=> alpha-D-Glucose 6-phosphate. alpha-D-Glucose 6-phosphate <=> D-Fructose 6-phosphate (R13199, EC 5.3.1.9). Catalysed by glucose-6-phosphate isomerase: pgi (IA203_03875).
(10) alpha-D-Glucose 6-phosphate <=> beta-D-Glucose 6-phosphate (R02739, EC 5.3.1.9). Catalysed by glucose-6-phosphate isomerase: pgi.

Reductive pentose phosphate cycle (Calvin cycle) (module M00165, partly present):
(1) CO2 + D-Ribulose 1,5-bisphosphate <=> 3-Phospho-D-glycerate. Reaction R00024. No gene is listed for this step.
(2) 3-Phospho-D-glycerate <=> 3-Phospho-D-glyceroyl phosphate. ATP + 3-Phospho-D-glycerate <=> ADP + 3-Phospho-D-glyceroyl phosphate (R01512, EC 2.7.2.3). Catalysed by phosphoglycerate kinase: IA203_06835.
(3) 3-Phospho-D-glyceroyl phosphate <=> D-Glyceraldehyde 3-phosphate. D-Glyceraldehyde 3-phosphate + Orthophosphate + NAD+ <=> 3-Phospho-D-glyceroyl phosphate + NADH + H+ (R01061, EC 1.2.1.12). Catalysed by glyceraldehyde 3-phosphate dehydrogenase (phosphorylating): IA203_04195, gap (IA203_06840).
(4) D-Glyceraldehyde 3-phosphate <=> Glycerone phosphate (R01015, EC 5.3.1.1). Catalysed by triosephosphate isomerase (TIM): IA203_06830.
(5) D-Glyceraldehyde 3-phosphate + Glycerone phosphate <=> D-Fructose 1,6-bisphosphate. Reaction R01068. No gene is listed for this step.
(6) D-Fructose 1,6-bisphosphate <=> D-Fructose 6-phosphate. D-Fructose 1,6-bisphosphate + H2O <=> D-Fructose 6-phosphate + Orthophosphate (R00762, EC 3.1.3.11). Catalysed by fructose-1,6-bisphosphatase II: glpX (IA203_04545).
(7) D-Fructose 6-phosphate + D-Glyceraldehyde 3-phosphate <=> D-Erythrose 4-phosphate + D-Xylulose 5-phosphate. Reaction R01067 (IA203_06800), as in step 8 of module M00004.
(8) D-Erythrose 4-phosphate + Glycerone phosphate <=> Sedoheptulose 1,7-bisphosphate. Reaction R01829. No gene is listed for this step.
(9) From the product of step 7: D-Erythrose 4-phosphate + D-Fructose 6-phosphate <=> Sedoheptulose 7-phosphate + D-Glyceraldehyde 3-phosphate. Reaction R08575 (tal), as in step 7 of module M00004.
(10) From the product of step 8: Sedoheptulose 1,7-bisphosphate <=> Sedoheptulose 7-phosphate. Reaction R01845. No gene is listed for this step.
(11) Sedoheptulose 7-phosphate + D-Glyceraldehyde 3-phosphate <=> D-Ribose 5-phosphate + D-Xylulose 5-phosphate. Reaction R01641 (IA203_06800), as in step 6 of module M00004.
(12) D-Ribose 5-phosphate <=> D-Ribulose 5-phosphate. Reaction R01056 (IA203_09485), as in step 5 of module M00004.
(13) From the product of step 11: D-Xylulose 5-phosphate <=> D-Ribulose 5-phosphate. Reaction R01529 (rpe), as in step 4 of module M00004.
(14) D-Ribulose 5-phosphate <=> D-Ribulose 1,5-bisphosphate. Reaction R01523. No gene is listed for this step.

Methylcitrate cycle (module M00982, partly present):
(1) Oxaloacetate + Propanoyl-CoA <=> 2-Methylcitrate. Reaction R00931. No gene is listed for this step.
(2) 2-Methylcitrate <=> 2-Methyl-trans-aconitate. Reaction R11263. No gene is listed for this step.
(3) 2-Methyl-trans-aconitate <=> (Z)-But-2-ene-1,2,3-tricarboxylate. Reaction R11264. No gene is listed for this step.
(4) (Z)-But-2-ene-1,2,3-tricarboxylate <=> (2S,3R)-3-Hydroxybutane-1,2,3-tricarboxylate. (2S,3R)-3-Hydroxybutane-1,2,3-tricarboxylate <=> (Z)-But-2-ene-1,2,3-tricarboxylate + H2O (R04425, EC 4.2.1.99). Catalysed by aconitate hydratase A / 2-methylisocitrate dehydratase: acnA (IA203_06690).
(5) (2S,3R)-3-Hydroxybutane-1,2,3-tricarboxylate <=> Succinate. Reaction R00409. No gene is listed for this step.
(6) Succinate <=> Fumarate. Quinone + Succinate <=> Hydroquinone + Fumarate (R02164, EC 1.3.5.1). Catalysed by succinate dehydrogenase flavoprotein subunit: IA203_01710; succinate dehydrogenase iron-sulfur subunit: IA203_01715; succinate dehydrogenase cytochrome b subunit: IA203_01705.
(7) Fumarate <=> (S)-Malate. (S)-Malate <=> Fumarate + H2O (R01082, EC 4.2.1.2). Catalysed by fumarate hydratase, class II: IA203_04530.
(8) (S)-Malate <=> Oxaloacetate. (S)-Malate + NAD+ <=> Oxaloacetate + NADH + H+ (R00342, EC 1.1.1.37). Catalysed by malate dehydrogenase: IA203_09360. Alternatively: (S)-Malate + Quinone <=> Oxaloacetate + Hydroquinone (R00361, EC 1.1.5.4). Catalysed by malate dehydrogenase (quinone): mqo (IA203_07720).

Further reactions:
* Acetyl-CoA <=> Malonyl-CoA. ATP + Acetyl-CoA + HCO3- <=> ADP + Orthophosphate + Malonyl-CoA (R00742, EC 6.4.1.2). Catalysed by acetyl-CoA/propionyl-CoA/long-chain acyl-CoA carboxylase, biotin carboxylase, biotin carboxyl carrier protein: IA203_02995, IA203_04150.
* Propenoyl-CoA <=> Propanoyl-CoA. Propanoyl-CoA + NADP+ <=> Propenoyl-CoA + NADPH + H+ (R00919, EC 1.3.1.-). Catalysed by acrylyl-CoA reductase (NADPH): IA203_00230.
* Propanoyl-CoA <=> (S)-Methylmalonyl-CoA. ATP + Propanoyl-CoA + HCO3- <=> ADP + Orthophosphate + (S)-Methylmalonyl-CoA (R01859, EC 6.4.1.3). Catalysed by acetyl-CoA/propionyl-CoA/long-chain acyl-CoA carboxylase, biotin carboxylase, biotin carboxyl carrier protein: IA203_02995, IA203_04150; propionyl-CoA/long-chain acyl-CoA carboxylase carboxyl transferase subunit: IA203_03035; acyl-CoA carboxylase epsilon subunit: IA203_03030.
* Pyruvate <=> Oxaloacetate. ATP + Pyruvate + HCO3- <=> ADP + Orthophosphate + Oxaloacetate (R00344, EC 6.4.1.1). Catalysed by pyruvate carboxylase: IA203_02980.
* Isocitrate <=> cis-Aconitate. Isocitrate <=> cis-Aconitate + H2O (R01900, EC 4.2.1.3). Catalysed by aconitate hydratase A / 2-methylisocitrate dehydratase: acnA.
* cis-Aconitate <=> Citrate. Citrate <=> cis-Aconitate + H2O (R01325, EC 4.2.1.3). Catalysed by aconitate hydratase A / 2-methylisocitrate dehydratase: acnA.
* Oxaloacetate + Acetyl-CoA <=> Citrate. Citrate + CoA <=> Acetyl-CoA + H2O + Oxaloacetate (R00351, EC 2.3.3.1). Catalysed by citrate synthase: IA203_03770.
* 2-Oxoglutarate <=> L-Glutamate. L-Glutamate + NADP+ + H2O <=> 2-Oxoglutarate + Ammonia + NADPH + H+ (R00248, EC 1.4.1.4). Catalysed by glutamate dehydrogenase (NADP+): gdhA (IA203_07935).
* 5-Oxopentanoate <=> Glutarate. 5-Oxopentanoate + NAD+ + H2O <=> Glutarate + NADH + H+ (R02401, EC 1.2.1.20). Catalysed by succinate-semialdehyde dehydrogenase / glutarate-semialdehyde dehydrogenase: IA203_08610.
* D-Glycerate <=> 2-Phospho-D-glycerate. D-Glycerate + ATP <=> 2-Phospho-D-glycerate + ADP (R08572, EC 2.7.1.165). Catalysed by glycerate 2-kinase: IA203_07940.
* 2-Phospho-D-glycerate <=> Phosphoenolpyruvate. 2-Phospho-D-glycerate <=> Phosphoenolpyruvate + H2O (R00658, EC 4.2.1.11). Catalysed by enolase 1/2/3: eno (IA203_08845).
* (3S)-3-Hydroxyadipyl-CoA <=> 3-Oxoadipyl-CoA. (3S)-3-Hydroxyadipyl-CoA + NAD+ <=> 3-Oxoadipyl-CoA + NADH + H+ (R06941, EC 1.1.1.157). Catalysed by 3-hydroxybutyryl-CoA dehydrogenase: IA203_06315.
* Formate + Tetrahydrofolate <=> 10-Formyltetrahydrofolate. Tetrahydrofolate + Formate + ATP <=> ADP + Orthophosphate + 10-Formyltetrahydrofolate (R00943, EC 6.3.4.3). Catalysed by formate--tetrahydrofolate ligase: IA203_06565.
* 10-Formyltetrahydrofolate <=> 5,10-Methenyltetrahydrofolate. 5,10-Methenyltetrahydrofolate + H2O <=> 10-Formyltetrahydrofolate + H+ (R01655, EC 3.5.4.9). Catalysed by methylenetetrahydrofolate dehydrogenase (NADP+) / methenyltetrahydrofolate cyclohydrolase: IA203_02830.
* 5,10-Methenyltetrahydrofolate <=> 5,10-Methylenetetrahydrofolate. 5,10-Methylenetetrahydrofolate + NADP+ <=> 5,10-Methenyltetrahydrofolate + NADPH (R01220, EC 1.5.1.5). Catalysed by methylenetetrahydrofolate dehydrogenase (NADP+) / methenyltetrahydrofolate cyclohydrolase: IA203_02830.
* 5,10-Methylenetetrahydrofolate <=> 5-Methyltetrahydrofolate. 5-Methyltetrahydrofolate + NAD+ <=> 5,10-Methylenetetrahydrofolate + NADH + H+ (R07168, EC 1.5.1.54). Catalysed by methylenetetrahydrofolate reductase (NADH): IA203_00810.
* (2R)-3-Sulfolactate <=> 3-Sulfopyruvate. (2R)-3-Sulfolactate + NAD+ <=> 3-Sulfopyruvate + NADH + H+ (R07136, EC 1.1.1.37). Catalysed by malate dehydrogenase: IA203_09360.
* L-Aspartate <=> 4-Phospho-L-aspartate. ATP + L-Aspartate <=> ADP + 4-Phospho-L-aspartate (R00480, EC 2.7.2.4). Catalysed by aspartate kinase: IA203_01350.
* 4-Phospho-L-aspartate <=> L-Aspartate 4-semialdehyde. L-Aspartate 4-semialdehyde + Orthophosphate + NADP+ <=> 4-Phospho-L-aspartate + NADPH + H+ (R02291, EC 1.2.1.11). Catalysed by aspartate-semialdehyde dehydrogenase: IA203_01355.
* D-Fructose 6-phosphate <=> D-Fructose 1,6-bisphosphate. ATP + D-Fructose 6-phosphate <=> ADP + D-Fructose 1,6-bisphosphate (R00756, EC 2.7.1.11). Catalysed by ATP-dependent phosphofructokinase / diphosphate-dependent phosphofructokinase: IA203_05620.
* 2-Oxo-2,3-dihydrofuran-5-acetate <=> 3-Oxoadipate. 2-Oxo-2,3-dihydrofuran-5-acetate + H2O <=> 3-Oxoadipate (R02991, EC 3.1.1.24). Catalysed by 3-oxoadipate enol-lactonase: IA203_09375.
* Pyruvate <=> Phosphoenolpyruvate. ATP + Pyruvate <=> ADP + Phosphoenolpyruvate (R00200, EC 2.7.1.40). Catalysed by pyruvate kinase: pyk (IA203_07985).
* Pyruvate <=> Acetyl-CoA. Pyruvate + CoA + NAD+ <=> Acetyl-CoA + CO2 + NADH + H+ (R00209, EC 1.2.1.104). Catalysed by pyruvate dehydrogenase E1 component: aceE (IA203_08585); pyruvate dehydrogenase E2 component (dihydrolipoyllysine-residue acetyltransferase): sucB (IA203_08400).
* Pyruvate <=> Acetyl-CoA. Acetyl-CoA + Formate <=> CoA + Pyruvate (R00212, EC 2.3.1.54). Catalysed by formate C-acetyltransferase: IA203_06410.
* Succinate semialdehyde <=> Succinate. Succinate semialdehyde + NAD+ + H2O <=> Succinate + NADH + H+ (R00713, EC 1.2.1.16). Catalysed by succinate-semialdehyde dehydrogenase / glutarate-semialdehyde dehydrogenase: IA203_08610.
* Succinate semialdehyde <=> Succinate. Succinate semialdehyde + NADP+ + H2O <=> Succinate + NADPH + H+ (R00714, EC 1.2.1.16, 1.2.1.79). Catalysed by succinate-semialdehyde dehydrogenase / glutarate-semialdehyde dehydrogenase: IA203_08610.
* (S)-3-Hydroxybutanoyl-CoA <=> Acetoacetyl-CoA. (S)-3-Hydroxybutanoyl-CoA + NADP+ <=> Acetoacetyl-CoA + NADPH + H+ (R01976, EC 1.1.1.157). Catalysed by 3-hydroxybutyryl-CoA dehydrogenase: IA203_06315.
* 2-Oxoglutarate <=> Succinyl-CoA. 2-Oxoglutarate + CoA + NAD+ <=> Succinyl-CoA + CO2 + NADH + H+ (R08549, EC 1.2.1.105). Catalysed by multifunctional 2-oxoglutarate metabolism enzyme: IA203_05115.
* L-Glutamate <=> L-Glutamyl-tRNA(Glu). tRNA(Glu) + L-Glutamate + ATP <=> L-Glutamyl-tRNA(Glu) + Diphosphate + AMP (R05578, EC 6.1.1.17). Catalysed by glutamyl-tRNA synthetase: gluQRS (IA203_01265), IA203_05770.
* L-Glutamyl-tRNA(Glu) <=> (S)-4-Amino-5-oxopentanoate. L-Glutamyl-tRNA(Glu) + NADPH + H+ <=> (S)-4-Amino-5-oxopentanoate + tRNA(Glu) + NADP+ (R04109, EC 1.2.1.70). Catalysed by glutamyl-tRNA reductase: IA203_01870.
* (S)-4-Amino-5-oxopentanoate <=> 5-Aminolevulinate. 5-Aminolevulinate <=> (S)-4-Amino-5-oxopentanoate (R02272, EC 5.4.3.8). Catalysed by glutamate-1-semialdehyde 2,1-aminomutase: hemL (IA203_01925).
* 5-Aminolevulinate <=> Porphobilinogen. 2 5-Aminolevulinate <=> Porphobilinogen + 2 H2O (R00036, EC 4.2.1.24). Catalysed by porphobilinogen synthase: hemB (IA203_01885).
* Porphobilinogen <=> Hydroxymethylbilane. 4 Porphobilinogen + H2O <=> Hydroxymethylbilane + 4 Ammonia (R00084, EC 2.5.1.61). Catalysed by hydroxymethylbilane synthase: hemC (IA203_01875).
* Hydroxymethylbilane <=> Uroporphyrinogen III. Hydroxymethylbilane <=> Uroporphyrinogen III + H2O (R03165, EC 4.2.1.75). Catalysed by uroporphyrinogen III methyltransferase / synthase: IA203_01880.
* Uroporphyrinogen III <=> Precorrin 2. 2 S-Adenosyl-L-methionine + Uroporphyrinogen III <=> 2 S-Adenosyl-L-homocysteine + Precorrin 2 (R03194, EC 2.1.1.107). Catalysed by uroporphyrin-III C-methyltransferase: cobA (IA203_07710); uroporphyrinogen III methyltransferase / synthase: IA203_01880.
* 3-Phospho-D-glycerate <=> 3-Phosphonooxypyruvate. 3-Phospho-D-glycerate + NAD+ <=> 3-Phosphonooxypyruvate + NADH + H+ (R01513, EC 1.1.1.95). Catalysed by D-3-phosphoglycerate dehydrogenase / 2-oxoglutarate reductase: IA203_05735.
* D-Fructose 6-phosphate <=> D-Fructose 1,6-bisphosphate. Diphosphate + D-Fructose 6-phosphate <=> Orthophosphate + D-Fructose 1,6-bisphosphate (R00764, EC 2.7.1.90). Catalysed by ATP-dependent phosphofructokinase / diphosphate-dependent phosphofructokinase: IA203_05620.
* D-Ribose 5-phosphate <=> 5-Phospho-alpha-D-ribose 1-diphosphate. ATP + D-Ribose 5-phosphate <=> AMP + 5-Phospho-alpha-D-ribose 1-diphosphate (R01049, EC 2.7.6.1). Catalysed by ribose-phosphate pyrophosphokinase: IA203_04350.
* 2-Phospho-D-glycerate <=> 3-Phospho-D-glycerate (R01518, EC 5.4.2.11). Catalysed by 2,3-bisphosphoglycerate-dependent phosphoglycerate mutase: IA203_01785.
* alpha-D-Glucose 6-phosphate <=> beta-D-Fructose 6-phosphate (R02740, EC 5.3.1.9). Catalysed by glucose-6-phosphate isomerase: pgi.
* 3-Fumarylpyruvate <=> Fumarate + Pyruvate. 3-Fumarylpyruvate + H2O <=> Fumarate + Pyruvate (R01085, EC 3.7.1.5). Catalysed by acylpyruvate hydrolase: IA203_04315.
* L-Aspartate 4-semialdehyde <=> (2S,4S)-4-Hydroxy-2,3,4,5-tetrahydrodipicolinate. L-Aspartate 4-semialdehyde + Pyruvate <=> (2S,4S)-4-Hydroxy-2,3,4,5-tetrahydrodipicolinate + H2O (R10147, EC 4.3.3.7). Catalysed by 4-hydroxy-tetrahydrodipicolinate synthase: dapA (IA203_07565).
* Ammonia <=> L-Glutamine. ATP + L-Glutamate + Ammonia <=> ADP + Orthophosphate + L-Glutamine (R00253, EC 6.3.1.2). Catalysed by glutamine synthetase: glnA (IA203_08450), IA203_08510.
* 3'-Phosphoadenylyl sulfate <=> Adenylyl sulfate. 3'-Phosphoadenylyl sulfate + H2O <=> Adenylyl sulfate + Orthophosphate (R00508, EC 3.1.3.7). Catalysed by 3'(2'), 5'-bisphosphate nucleotidase: IA203_03845; bifunctional oligoribonuclease and PAP phosphatase NrnA: IA203_07640.
* beta-D-Glucose <=> beta-D-Glucose 6-phosphate. ATP + beta-D-Glucose <=> ADP + beta-D-Glucose 6-phosphate (R01600, EC 2.7.1.2). Catalysed by glucokinase: IA203_08310.
* beta-D-Glucose <=> beta-D-Glucose 6-phosphate. Polyphosphate + beta-D-Glucose <=> Polyphosphate + beta-D-Glucose 6-phosphate (R02187, EC 2.7.1.63). Catalysed by polyphosphate glucokinase: IA203_07305.
* alpha-D-Glucose <=> alpha-D-Glucose 6-phosphate. ATP + alpha-D-Glucose <=> ADP + alpha-D-Glucose 6-phosphate (R01786, EC 2.7.1.2). Catalysed by glucokinase: IA203_08310.
* alpha-D-Glucose <=> alpha-D-Glucose 6-phosphate. Polyphosphate + alpha-D-Glucose <=> Polyphosphate + alpha-D-Glucose 6-phosphate (R02189, EC 2.7.1.63). Catalysed by polyphosphate glucokinase: IA203_07305.
* Benzoyl phosphate <=> Benzoate. Benzoyl phosphate + H2O <=> Benzoate + Orthophosphate (R01421, EC 3.6.1.7). Catalysed by acylphosphatase: IA203_07900.
* Pyridoxamine <=> Pyridoxal. Pyridoxamine + H2O + Oxygen <=> Pyridoxal + Ammonia + Hydrogen peroxide (R01710, EC 1.4.3.5). Catalysed by pyridoxamine 5'-phosphate oxidase: IA203_04890.
* Pyridoxine <=> Pyridoxal. Pyridoxine + Oxygen <=> Pyridoxal + Hydrogen peroxide (R01711, EC 1.4.3.5). Catalysed by pyridoxamine 5'-phosphate oxidase: IA203_04890.
* L-Homoserine <=> O-Phospho-L-homoserine. ATP + L-Homoserine <=> ADP + O-Phospho-L-homoserine (R01771, EC 2.7.1.39). Catalysed by homoserine kinase: IA203_05380.
* L-Homoserine <=> L-Aspartate 4-semialdehyde. L-Homoserine + NAD+ <=> L-Aspartate 4-semialdehyde + NADH + H+ (R01773, EC 1.1.1.3). Catalysed by homoserine dehydrogenase: IA203_05375.
* L-Homoserine <=> L-Aspartate 4-semialdehyde. L-Homoserine + NADP+ <=> L-Aspartate 4-semialdehyde + NADPH + H+ (R01775, EC 1.1.1.3). Catalysed by homoserine dehydrogenase: IA203_05375.
* L-Homoserine <=> O-Succinyl-L-homoserine. Succinyl-CoA + L-Homoserine <=> CoA + O-Succinyl-L-homoserine (R01777, EC 2.3.1.46). Catalysed by homoserine O-acetyltransferase/O-succinyltransferase: IA203_02860.
* (S)-Lactate <=> Pyruvate. (S)-Lactate + NAD+ <=> Pyruvate + NADH + H+ (R00703, EC 1.1.1.27). Catalysed by L-lactate dehydrogenase: IA203_05180.
* N-Succinyl-LL-2,6-diaminoheptanedioate <=> LL-2,6-Diaminoheptanedioate. N-Succinyl-LL-2,6-diaminoheptanedioate + H2O <=> Succinate + LL-2,6-Diaminoheptanedioate (R02734, EC 3.5.1.18). Catalysed by succinyl-diaminopimelate desuccinylase: IA203_05030.
* D-Allose 6-phosphate <=> D-Allulose 6-phosphate (R09030, EC 5.3.1.6). Catalysed by ribose 5-phosphate isomerase B: IA203_09485.
* O-Phospho-L-serine <=> 3-Phosphonooxypyruvate. O-Phospho-L-serine + 2-Oxoglutarate <=> 3-Phosphonooxypyruvate + L-Glutamate (R04173, EC 2.6.1.52). Catalysed by phosphoserine aminotransferase: IA203_03765.
* 2,3,4,5-Tetrahydrodipicolinate <=> (2S,4S)-4-Hydroxy-2,3,4,5-tetrahydrodipicolinate. 2,3,4,5-Tetrahydrodipicolinate + NAD+ + H2O <=> (2S,4S)-4-Hydroxy-2,3,4,5-tetrahydrodipicolinate + NADH + H+ (R04198, EC 1.17.1.8). Catalysed by 4-hydroxy-tetrahydrodipicolinate reductase: IA203_07575.
* 2,3,4,5-Tetrahydrodipicolinate <=> (2S,4S)-4-Hydroxy-2,3,4,5-tetrahydrodipicolinate. 2,3,4,5-Tetrahydrodipicolinate + NADP+ + H2O <=> (2S,4S)-4-Hydroxy-2,3,4,5-tetrahydrodipicolinate + NADPH + H+ (R04199, EC 1.17.1.8). Catalysed by 4-hydroxy-tetrahydrodipicolinate reductase: IA203_07575.
* 2,3,4,5-Tetrahydrodipicolinate <=> N-Succinyl-2-L-amino-6-oxoheptanedioate. Succinyl-CoA + 2,3,4,5-Tetrahydrodipicolinate + H2O <=> CoA + N-Succinyl-2-L-amino-6-oxoheptanedioate (R04365, EC 2.3.1.117). Catalysed by 2,3,4,5-tetrahydropyridine-2,6-dicarboxylate N-succinyltransferase: dapD (IA203_05010), IA203_05025.
* N-Succinyl-LL-2,6-diaminoheptanedioate <=> N-Succinyl-2-L-amino-6-oxoheptanedioate. N-Succinyl-LL-2,6-diaminoheptanedioate + 2-Oxoglutarate <=> N-Succinyl-2-L-amino-6-oxoheptanedioate + L-Glutamate (R04475, EC 2.6.1.17). Catalysed by acetylornithine/N-succinyldiaminopimelate aminotransferase: IA203_06155.
* Trinitrotoluene <=> 4-Hydroxylamino-2,6-dinitrotoluene. Trinitrotoluene + 2 NADPH + 2 H+ <=> 4-Hydroxylamino-2,6-dinitrotoluene + 2 NADP+ + H2O (R08014, EC 1.-.-.-). Catalysed by N-ethylmaleimide reductase: IA203_09590.
* Trinitrotoluene <=> 4-Hydroxylamino-2,6-dinitrotoluene. Trinitrotoluene + 2 NADH + 2 H+ <=> 4-Hydroxylamino-2,6-dinitrotoluene + 2 NAD+ + H2O (R08017, EC 1.-.-.-). Catalysed by N-ethylmaleimide reductase: IA203_09590.
* Trinitrotoluene <=> 2-Hydroxylamino-4,6-dinitrotoluene. Trinitrotoluene + 2 NADH + 2 H+ <=> 2-Hydroxylamino-4,6-dinitrotoluene + 2 NAD+ + H2O (R08042, EC 1.-.-.-). Catalysed by N-ethylmaleimide reductase: IA203_09590.

Modules complete in this genome:
* Pentose phosphate pathway (Pentose phosphate cycle) (M00004)
* Pentose phosphate pathway, oxidative phase, glucose-6P => ribulose-5P (M00006)
* Pentose phosphate pathway, non-oxidative phase, fructose-6P => ribose-5P (M00007)
